Biosynthesis of various plant secondary metabolites (AlexandruMihai18/Cellular-Signaling-Benchmark): cannabinoid biosynthesis
Organism: an organism or community that the file does not name
3 reactions.
The model file names no subsystems; reactions are grouped by the subsystem or pathway that their identifiers have in BiGG, VMH, KEGG or MetaCyc, so a group may be only a fragment of its pathway.

1. rn:R10278 (rnR10278)
   3,5,7-Trioxododecanoyl-CoA → 2,4-Dihydroxy-6-pentylbenzoate  (biosynthesis of various plant secondary metabolites)

2. rn:R10176 (rnR10176)
   2,4-Dihydroxy-6-pentylbenzoate → 3-[(2E)-3,7-dimethylocta-2,6-dien-1-yl]-2,4-dihydroxy-6-pentylbenzoate  (biosynthesis of various plant secondary metabolites)

3. rn:R10160 (rnR10160)
   3-[(2E)-3,7-dimethylocta-2,6-dien-1-yl]-2,4-dihydroxy-6-pentylbenzoate → Cannabidiolic acid  (biosynthesis of various plant secondary metabolites)